A KEGG organism pathway
Organism: Mycobacterium tuberculosis KZN 4207 (Prokaryotes > Bacteria > Actinomycetota > Mycobacterium)
Projected from a reference pathway through KEGG orthologs, so not all of it need apply to this organism.

## Reaction sequence 1
1) 5-Phospho-alpha-D-ribose 1-diphosphate <=> 1-(5-Phospho-D-ribosyl)-ATP. 1-(5-Phospho-D-ribosyl)-ATP + Diphosphate <=> ATP + 5-Phospho-alpha-D-ribose 1-diphosphate (R01071, EC 2.4.2.17). Catalysed by ATP phosphoribosyltransferase: TBSG_01872.
2) 1-(5-Phospho-D-ribosyl)-ATP => Phosphoribosyl-AMP. 1-(5-Phospho-D-ribosyl)-ATP + H2O <=> Phosphoribosyl-AMP + Diphosphate (R04035, EC 3.6.1.31). Catalysed by phosphoribosyl-ATP pyrophosphohydrolase: TBSG_01871.
3) Phosphoribosyl-AMP => 5-(5-Phospho-D-ribosylaminoformimino)-1-(5-phosphoribosyl)-imidazole-4-carboxamide. Phosphoribosyl-AMP + H2O <=> 5-(5-Phospho-D-ribosylaminoformimino)-1-(5-phosphoribosyl)-imidazole-4-carboxamide (R04037, EC 3.5.4.19). Catalysed by phosphoribosyl-AMP cyclohydrolase: TBSG_02400.
4) 5-(5-Phospho-D-ribosylaminoformimino)-1-(5-phosphoribosyl)-imidazole-4-carboxamide <=> N-(5'-Phospho-D-1'-ribulosylformimino)-5-amino-1-(5''-phospho-D-ribosyl)-4-imidazolecarboxamide (R04640, EC 5.3.1.16). Catalysed by phosphoribosyl isomerase A: TBSG_02403.
5) N-(5'-Phospho-D-1'-ribulosylformimino)-5-amino-1-(5''-phospho-D-ribosyl)-4-imidazolecarboxamide => D-erythro-1-(Imidazol-4-yl)glycerol 3-phosphate. N-(5'-Phospho-D-1'-ribulosylformimino)-5-amino-1-(5''-phospho-D-ribosyl)-4-imidazolecarboxamide + L-Glutamine <=> D-erythro-1-(Imidazol-4-yl)glycerol 3-phosphate + 1-(5'-Phosphoribosyl)-5-amino-4-imidazolecarboxamide + L-Glutamate (R04558, EC 4.3.2.10). Catalysed by imidazole glycerol-phosphate synthase subunit HisF: TBSG_02401; imidazole glycerol-phosphate synthase subunit HisH: TBSG_02404.
6) D-erythro-1-(Imidazol-4-yl)glycerol 3-phosphate => 3-(Imidazol-4-yl)-2-oxopropyl phosphate. D-erythro-1-(Imidazol-4-yl)glycerol 3-phosphate <=> 3-(Imidazol-4-yl)-2-oxopropyl phosphate + H2O (R03457, EC 4.2.1.19). Catalysed by imidazoleglycerol-phosphate dehydratase: TBSG_02405.
7) 3-(Imidazol-4-yl)-2-oxopropyl phosphate <=> L-Histidinol phosphate. L-Histidinol phosphate + 2-Oxoglutarate <=> 3-(Imidazol-4-yl)-2-oxopropyl phosphate + L-Glutamate (R03243, EC 2.6.1.9). Catalysed by histidinol-phosphate aminotransferase: TBSG_01760, TBSG_02406, TBSG_03842.
8) L-Histidinol phosphate => L-Histidinol. L-Histidinol phosphate + H2O <=> L-Histidinol + Orthophosphate (R03013, EC 3.1.3.15). Catalysed by histidinol-phosphatase: TBSG_03202.
9) L-Histidinol => L-Histidinal. L-Histidinol + NAD+ <=> L-Histidinal + NADH + H+ (R03012, EC 1.1.1.23). Catalysed by histidinol dehydrogenase: TBSG_02407.
10) L-Histidinal => L-Histidine. L-Histidinal + H2O + NAD+ <=> L-Histidine + NADH + H+ (R01163, EC 1.1.1.23). Catalysed by histidinol dehydrogenase: TBSG_02407.

## Reaction sequence 2
1) L-Glutamate + L-Cysteine => gamma-L-Glutamyl-L-cysteine. ATP + L-Glutamate + L-Cysteine <=> ADP + Orthophosphate + gamma-L-Glutamyl-L-cysteine (R00894, EC 6.3.2.2). Catalysed by glutamate---cysteine ligase: TBSG_03771.
2) New starting compound: L-Histidine => Hercynine. L-Histidine + 3 S-Adenosyl-L-methionine + H+ <=> Hercynine + 3 S-Adenosyl-L-homocysteine (R01169, EC 2.1.1.44). Catalysed by L-histidine Nalpha-methyltransferase: TBSG_03768.
3) gamma-L-Glutamyl-L-cysteine + Hercynine => gamma-L-Glutamyl-S-(hercyn-2-yl)-L-cysteine S-oxide. Hercynine + gamma-L-Glutamyl-L-cysteine + Oxygen <=> gamma-L-Glutamyl-S-(hercyn-2-yl)-L-cysteine S-oxide + H2O (R11013, EC 1.14.99.50). Catalysed by gamma-glutamyl hercynylcysteine S-oxide synthase: TBSG_03770.
4) gamma-L-Glutamyl-S-(hercyn-2-yl)-L-cysteine S-oxide => S-(Hercyn-2-yl)-L-cysteine S-oxide. gamma-L-Glutamyl-S-(hercyn-2-yl)-L-cysteine S-oxide + H2O <=> S-(Hercyn-2-yl)-L-cysteine S-oxide + L-Glutamate (R11021, EC 3.5.1.118). Catalysed by gamma-glutamyl hercynylcysteine S-oxide hydrolase: TBSG_03769.
5) S-(Hercyn-2-yl)-L-cysteine S-oxide => Ergothioneine. S-(Hercyn-2-yl)-L-cysteine S-oxide + Reduced acceptor <=> Ergothioneine + Pyruvate + Ammonia + Acceptor (R11023, EC 4.4.1.36). Catalysed by hercynylcysteine S-oxide lyase: TBSG_03767.

## Further reactions
* Imidazole-4-acetaldehyde => Imidazole-4-acetate. Imidazole-4-acetaldehyde + NAD+ + H2O <=> Imidazole-4-acetate + NADH + H+ (R04065, EC 1.2.1.3). Catalysed by aldehyde dehydrogenase (NAD+): TBSG_00150, TBSG_00226, TBSG_00788.
* N-Methylhistamine => Methylimidazole acetaldehyde. N-Methylhistamine + H2O + Oxygen <=> Methylimidazole acetaldehyde + Ammonia + Hydrogen peroxide (R04674, EC 1.4.3.4). Catalysed by monoamine oxidase: TBSG_03235.

Name of this pathway: Histidine metabolism - Mycobacterium tuberculosis KZN 4207
KEGG pathway mtk00340
Class: Metabolism > Amino acid metabolism

## Modules complete in this genome
* Histidine biosynthesis, PRPP => histidine (M00026)
* Ergothioneine biosynthesis, bacteria, histidine => ergothioneine (M01062)
